Bquint_GEM (Emigarsan/Bartonella_analysis): Amino sugar and nucleotide sugar metabolism
Organism: Bartonella quintana str. Toulouse
5 reactions and 4 genes.
The model file names no subsystems; reactions are grouped by the subsystem or pathway that their identifiers have in BiGG, VMH, KEGG or MetaCyc, so a group may be only a fragment of its pathway.

reaction | equation | compartment | EC | gene rule | PMID
Acetyl-CoA:D-glucosamine-1-phosphate N-acetyltransferase | Acetyl-CoA + D-Glucosamine1-phosphate => CoA + H+ + N-Acetyl-D-glucosamine1-phosphate | cytosol_0 | 2.3.1.157 | 283165.10.peg.897 | -
UTP:N-acetyl-alpha-D-glucosamine-1-phosphate uridylyltransferase | UTP + N-Acetyl-D-glucosamine1-phosphate => PPi + UDP-N-acetylglucosamine | cytosol_0 | 2.7.7.23 | 283165.10.peg.897 | -
Phosphoenolpyruvate UDP N acetyl D glucosamine 1 carboxyvinyl transferase | UDP-N-acetylglucosamine + Phosphoenolpyruvate <=> Phosphate + UDP-N-acetylglucosamine enolpyruvate | cytosol_0 | 2.5.1.7 | 283165.10.peg.1346 | -
UDP-N-acetylmuramate:NADP+ oxidoreductase | NADPH + H+ + UDP-N-acetylglucosamine enolpyruvate => NADP + UDP-MurNAc | cytosol_0 | 1.1.1.158, 1.3.1.98 | 283165.10.peg.1032 | -
D-Glucosamine 1-phosphate 1,6-phosphomutase | D-Glucosamine1-phosphate <=> D-Glucosamine phosphate | cytosol_0 | 5.4.2.10 | 283165.10.peg.1396 | -